One subsystem of 374931.10 (emmamglass/PATHGENN), a genome-scale metabolic model of Haemophilus influenzae PittGG: 67 reactions and 47 genes.
The model file names no subsystems; reactions are grouped by the subsystem or pathway that their identifiers have in BiGG, VMH, KEGG or MetaCyc, so a group may be only a fragment of its pathway.
The model names genes by KEGG entries, such as hit:NTHI0741. These are probably homologs, not this organism's own genes.

1. 2',3'-Cyclic UMP 3'-nucleotidohydrolase, EC 3.1.4.16
   2',3'-Cyclic UMP + H2O <=> 3'-UMP + H+  (cytosol)
   Genes: hit:NTHI0741 or hiu:HIB_07110 or vne:CFK40_00060

2. 3'-nucleotidase (3'-UMP), EC 3.1.3.6
   H2O + 3'-UMP => Uridine + Phosphate  (cytosol)
   Genes: hit:NTHI0741 or hiu:HIB_07110 or vne:CFK40_00060

3. Cytidine Deaminase, EC 3.5.4.5
   H2O + H+ + Cytidine <=> NH3 + Uridine  (cytosol)
   Genes: hiq:CGSHiGG_00395 or dau:Daud_2046

4. ITP:uridine 5'-phosphotransferase, EC 2.7.1.48
   ITP + Uridine <=> H+ + IDP + UMP  (cytosol)
   Genes: abat:CFX1CAM_0174 or hin:HI0132

5. ITP:cytidine 5'-phosphotransferase, EC 2.7.1.48
   ITP + Cytidine <=> CMP + H+ + IDP  (cytosol)
   Genes: abat:CFX1CAM_0174 or hin:HI0132

6. Ump Kinase, EC 2.7.4.14, 2.7.4.22, 2.7.4.4
   ATP + H+ + UMP <=> ADP + UDP  (cytosol)
   Genes: hiq:CGSHiGG_08955 or hic:NTHIC486_01438 or hiq:CGSHiGG_01910

7. Rxnqt-4150, EC 3.1.3.5
   H2O + UMP => Phosphate + Uridine  (cytosol)
   Genes: hiq:CGSHiGG_06805 or hiq:CGSHiGG_03645 or bana:BARAN1_0251 or hip:CGSHiEE_04680 or vne:CFK40_00060 or hiq:CGSHiGG_01370

8. dUTP:uridine 5'-phosphotransferase, EC 2.7.1.48
   Uridine + dUTP <=> H+ + UMP + dUDP  (cytosol)
   Genes: abat:CFX1CAM_0174 or hin:HI0132

9. dGTP:uridine 5'-phosphotransferase, EC 2.7.1.48
   dGTP + Uridine <=> H+ + UMP + dGDP  (cytosol)
   Genes: abat:CFX1CAM_0174 or hin:HI0132

10. GTP:uridine 5'-phosphotransferase, EC 2.7.1.48
   GTP + Uridine <=> GDP + H+ + UMP  (cytosol)
   Genes: abat:CFX1CAM_0174 or hin:HI0132

11. UTP:uridine 5'-phosphotransferase, EC 2.7.1.48
   UTP + Uridine <=> UDP + H+ + UMP  (cytosol)
   Genes: abat:CFX1CAM_0174 or hin:HI0132

12. dCTP:uridine 5'-phosphotransferase, EC 2.7.1.48
   Uridine + dCTP <=> H+ + UMP + dCDP  (cytosol)
   Genes: abat:CFX1CAM_0174 or hin:HI0132

13. dTTP:uridine 5'-phosphotransferase, EC 2.7.1.48
   Uridine + TTP <=> H+ + UMP + dTDP  (cytosol)
   Genes: abat:CFX1CAM_0174 or hin:HI0132

14. ATP:uridine 5'-phosphotransferase, EC 2.7.1.48
   ATP + Uridine <=> ADP + H+ + UMP  (cytosol)
   Genes: abat:CFX1CAM_0174 or hin:HI0132

15. dATP:uridine 5'-phosphotransferase, EC 2.7.1.48
   dATP + Uridine <=> H+ + UMP + dADP  (cytosol)
   Genes: abat:CFX1CAM_0174 or hin:HI0132

16. dATP:cytidine 5'-phosphotransferase, EC 2.7.1.48
   dATP + Cytidine <=> CMP + H+ + dADP  (cytosol)
   Genes: abat:CFX1CAM_0174 or hin:HI0132

17. Dtdp Phosphotransferase, EC 2.7.4.6
   dTDP + ATP <=> TTP + ADP  (cytosol)
   Genes: hip:CGSHiEE_07650

18. dTTP:cytidine 5'-phosphotransferase, EC 2.7.1.48
   TTP + Cytidine <=> CMP + H+ + dTDP  (cytosol)
   Genes: abat:CFX1CAM_0174 or hin:HI0132

19. Thymidylate Kinase, EC 2.7.4.12, 2.7.4.13, 2.7.4.9
   ATP + H+ + dTMP <=> ADP + dTDP  (cytosol)
   Genes: hit:NTHI0586

20. Dcdp Phosphotransferase, EC 2.7.4.6
   dCDP + ATP <=> dCTP + ADP  (cytosol)
   Genes: hip:CGSHiEE_07650

21. Dctp Deaminase, EC 3.5.4.13
   H2O + H+ + dCTP <=> NH3 + dUTP  (cytosol)
   Genes: hiq:CGSHiGG_03245

22. Dutp Pyrophosphatase, EC 3.6.1.19, 3.6.1.23
   dUTP + H2O => dUMP + PPi + 2 H+  (cytosol)
   Genes: hiq:CGSHiGG_04080 or hin:HI0954 or cst:CLOST_0588

23. 5'-Nucleotidase (Dump), EC 3.1.3.5
   H2O + dUMP => Deoxyuridine + Phosphate  (cytosol)
   Genes: hiq:CGSHiGG_06805 or hiq:CGSHiGG_03645 or bana:BARAN1_0251 or hip:CGSHiEE_04680 or vne:CFK40_00060 or hiq:CGSHiGG_01370

24. Deoxycytidine aminohydrolase, EC 3.5.4.14, 3.5.4.5
   H2O + H+ + Deoxycytidine <=> NH3 + Deoxyuridine  (cytosol)
   Genes: hiq:CGSHiGG_00395 or dau:Daud_2046

25. deoxyuridine:orthophosphate 2-deoxy-D-ribosyltransferase, EC 2.4.2.1, 2.4.2.23, 2.4.2.3
   Phosphate + Deoxyuridine <=> Uracil + deoxyribose-1-phosphate  (cytosol)
   Genes: hiq:CGSHiGG_05840 or hiq:CGSHiGG_04195

26. UMP diphosphorylase, EC 2.4.2.9
   Uracil + PRPP => PPi + H+ + UMP  (cytosol)
   Genes: hit:NTHI0589 or hin:HI1228

27. Uridine:Phosphate Alpha-D-Ribosyltransferase, EC 2.4.2.2, 2.4.2.3
   Phosphate + Uridine <=> Uracil + Ribose 1-phosphate  (cytosol)
   Genes: hiq:CGSHiGG_04195

28. ATP:deoxyuridine 5'-phosphotransferase, EC 2.7.1.21
   ATP + Deoxyuridine <=> ADP + H+ + dUMP  (cytosol)
   Genes: hip:CGSHiEE_00345

29. ATP:dUMP phosphotransferase, EC 2.7.4.4, 2.7.4.9
   ATP + H+ + dUMP <=> ADP + dUDP  (cytosol)
   Genes: hit:NTHI0586

30. Dudp Phosphotransferase, EC 2.7.4.6
   dUDP + ATP <=> ADP + dUTP  (cytosol)
   Genes: hip:CGSHiEE_07650

31. dUTP:cytidine 5'-phosphotransferase, EC 2.7.1.48
   dUTP + Cytidine <=> CMP + H+ + dUDP  (cytosol)
   Genes: abat:CFX1CAM_0174 or hin:HI0132

32. 2'-Deoxyuridine 5'-diphosphate:oxidized-thioredoxin, EC 1.17.4.1
   UDP + trdrd <=> H2O + dUDP + trdox  (cytosol)
   Genes: hiz:R2866_0795 or hiw:NTHI477_00445 or hin:HI1659 or hip:CGSHiEE_03750

33. Thioredoxin Reductase (Nadph), EC 1.6.4.5, 1.8.1.9
   NADPH + H+ + trdox <=> NADP + trdrd  (cytosol)
   Genes: hiw:NTHI477_00579 or hif:HIBPF_11160 or nge:Natgr_3698 or ipo:Ilyop_2474 or goq:ACH46_10195

34. 2'-Deoxycytidine diphosphate:oxidized-thioredoxin 2'-oxidoreductase, EC 1.17.4.1
   CDP + trdrd <=> H2O + dCDP + trdox  (cytosol)
   Genes: hiz:R2866_0795 or hiw:NTHI477_00445 or hin:HI1659 or hip:CGSHiEE_03750

35. Cytidylate Kinase, EC 2.7.4.14, 2.7.4.25
   ATP + H+ + dCMP <=> ADP + dCDP  (cytosol)
   Genes: hic:NTHIC486_01438 or hiq:CGSHiGG_01910

36. dCTP:cytidine 5'-phosphotransferase, EC 2.7.1.48
   dCTP + Cytidine <=> CMP + H+ + dCDP  (cytosol)
   Genes: abat:CFX1CAM_0174 or hin:HI0132

37. 5,10-Methylenetetrahydrofolate:dUMP C-methyltransferase, EC 2.1.1.45
   5-10-Methylenetetrahydrofolate + dUMP => dTMP + Dihydrofolate  (cytosol)
   Genes: hiq:CGSHiGG_08085

38. 5'-nucleotidase (dTMP), EC 3.1.3.35, 3.1.3.5
   dTMP + H2O => Thymidine + Phosphate  (cytosol)
   Genes: hiq:CGSHiGG_06805 or hiq:CGSHiGG_03645 or bana:BARAN1_0251 or hip:CGSHiEE_04680 or vne:CFK40_00060 or hiq:CGSHiGG_01370

39. ATP:thymidine 5'-phosphotransferase, EC 2.7.1.21
   Thymidine + ATP <=> dTMP + ADP + H+  (cytosol)
   Genes: hip:CGSHiEE_00345

40. dGTP:cytidine 5'-phosphotransferase, EC 2.7.1.48
   dGTP + Cytidine <=> CMP + H+ + dGDP  (cytosol)
   Genes: abat:CFX1CAM_0174 or hin:HI0132

41. 2',3'-Cyclic CMP 3'-nucleotidohydrolase, EC 3.1.4.16
   2',3'-Cyclic CMP + H2O <=> 3'-CMP + H+  (cytosol)
   Genes: hit:NTHI0741 or hiu:HIB_07110 or vne:CFK40_00060

42. 3'-nucleotidase (3'-cMP), EC 3.1.3.6
   H2O + 3'-CMP => Cytidine + Phosphate  (cytosol)
   Genes: hit:NTHI0741 or hiu:HIB_07110 or vne:CFK40_00060

43. UTP:cytidine 5'-phosphotransferase, EC 2.7.1.48
   UTP + Cytidine <=> UDP + CMP + H+  (cytosol)
   Genes: abat:CFX1CAM_0174 or hin:HI0132

44. ATP:cytidine 5'-phosphotransferase, EC 2.7.1.-, 2.7.1.213, 2.7.1.48
   ATP + Cytidine <=> ADP + CMP + H+  (cytosol)
   Genes: abat:CFX1CAM_0174 or hin:HI0132

45. GTP:cytidine 5'-phosphotransferase, EC 2.7.1.-, 2.7.1.48
   GTP + Cytidine <=> GDP + CMP + H+  (cytosol)
   Genes: abat:CFX1CAM_0174 or hin:HI0132

46. Udpglucose Pyrophosphohydrolase, EC 3.6.1.45, 3.6.1.8, 3.6.1.9
   UDP-glucose + H2O => 2 H+ + Glucose-1-phosphate + UMP  (cytosol)
   Genes: hit:NTHI0591

47. ATP:UDP phosphotransferase, EC 2.7.4.6
   ATP + UDP <=> ADP + UTP  (cytosol)
   Genes: hip:CGSHiEE_07650

48. Uridine triphosphate pyrophosphohydrolase, EC 3.6.1.19, 3.6.1.8
   UTP + H2O => PPi + 2 H+ + UMP  (cytosol)
   Genes: hit:NTHI0591

49. CTP aminohydrolase, EC 3.5.4.13
   H2O + CTP + H+ <=> NH3 + UTP  (cytosol)
   Genes: hiq:CGSHiGG_03245

50. CTP synthase, EC 6.3.4.2
   H2O + ATP + L-Glutamine + UTP => ADP + Phosphate + L-Glutamate + CTP + 2 H+  (cytosol)
   Genes: hiq:CGSHiGG_09020 or hhm:BN341_18130

51. Ctp Diphosphohydrolase (Diphosphate-Forming), EC 3.6.1.-, 3.6.1.65, 3.6.1.8
   CTP + H2O => CMP + PPi + 2 H+  (cytosol)
   Genes: hit:NTHI0591

52. ATP:CDP phosphotransferase, EC 2.7.4.6
   CDP + ATP <=> ADP + CTP  (cytosol)
   Genes: hip:CGSHiEE_07650

53. Utp:Ammonia Ligase (Adp-Forming), EC 6.3.4.2
   ATP + NH3 + UTP => ADP + Phosphate + CTP + 2 H+  (cytosol)
   Genes: hiq:CGSHiGG_09020 or hhm:BN341_18130

54. Atp:2'-Deoxy-5-Hydroxymethylcytidine-5'-Diphosphate Phosphotransferase, EC 2.7.4.6
   2'-Deoxy-5-hydroxymethylcytidine-5'-diphosphate + ATP <=> 2'-Deoxy-5-hydroxymethylcytidine-5'-triphosphate + ADP  (cytosol)
   Genes: hip:CGSHiEE_07650

55. 5'-Nucleotidase (Dcmp), EC 3.1.3.-, 3.1.3.5
   dCMP + H2O => Deoxycytidine + Phosphate  (cytosol)
   Genes: hiq:CGSHiGG_06805 or hiq:CGSHiGG_03645 or bana:BARAN1_0251 or hip:CGSHiEE_04680 or vne:CFK40_00060 or hiq:CGSHiGG_01370

56. Cytidine-5'-Monophosphate Phosphohydrolase, EC 3.1.3.5, 3.1.3.91
   H2O + CMP => Phosphate + Cytidine  (cytosol)
   Genes: hiq:CGSHiGG_06805 or hiq:CGSHiGG_03645 or bana:BARAN1_0251 or hip:CGSHiEE_04680 or vne:CFK40_00060 or hiq:CGSHiGG_01370

57. CARBPSYN-RXN, EC 6.3.5.5
   H2O + 2 ATP + L-Glutamine + H2CO3 => 2 ADP + Phosphate + L-Glutamate + 2 H+ + Carbamoylphosphate  (cytosol)
   Genes: haxi:HAALTHF_04080n

58. (S)-Dihydroorotate:Nad+ Oxidoreductase, EC 1.3.1.14, 1.3.3.2
   S-Dihydroorotate + NAD <=> Orotate + NADH + H+  (cytosol)
   Genes: tac:Ta0404

59. OPRT, EC 2.4.2.10
   PPi + H+ + Orotidylic acid <=> PRPP + Orotate  (cytosol)
   Genes: hit:NTHI0380

60. (S)-dihydroorotate:quinone oxidoreductase, EC 1.3.5.2
   S-Dihydroorotate + Chinone <=> Orotate + Quinol  (cytosol)
   Genes: hiq:CGSHiGG_00770

61. Cytidylate Kinase, EC 2.7.4.14, 2.7.4.25
   ATP + CMP + H+ <=> ADP + CDP  (cytosol)
   Genes: hic:NTHIC486_01438 or hiq:CGSHiGG_01910

62. ODCase, EC 4.1.1.23
   Orotidylic acid + H+ => CO2 + UMP  (cytosol)
   Genes: hiq:CGSHiGG_01885

63. Beta-ureidopropionase, EC 3.5.1.6
   3-Ureidopropanoate + H2O + 2 H+ => beta-Alanine + CO2 + NH3  (cytosol)
   Genes: hin:HI0588

64. 3-Ureidoisobutyrate amidohydrolase, EC 3.5.1.6
   3-Ureidoisobutyrate + H2O + 2 H+ => L-3-Amino-isobutyrate + CO2 + NH3  (cytosol)
   Genes: hin:HI0588

65. 5-Methylcytosine aminohydrolase, EC 3.5.4.1
   5-Methylcytosine + H2O + H+ <=> Thymine + NH3  (cytosol)
   Genes: sutk:FG381_03895

66. Cytosine aminohydrolase, EC 3.5.4.1
   Cytosine + H2O + H+ => NH3 + Uracil  (cytosol)
   Genes: sutk:FG381_03895

67. 3-Hydroxypropionate:Nadp+ Oxidoreductase, EC 1.1.1.-, 1.1.1.298
   Hydracrylic acid + NADP <=> 3-Oxopropanoate + NADPH + H+  (cytosol)
   Genes: hiw:NTHI477_00212

Subsystem: Pyrimidine metabolism